Histidine metabolism in Mycobacterium abscessus M152
Subsystem of AGORA2 Mycobacterium abscessus M152, a genome-scale metabolic model of Mycobacterium abscessus M152, version 2.01. It holds 13 reactions and 22 genes.
Reactions are grouped by the subsystem they have in other AGORA2 strains.

1. ATP phosphoribosyltransferase, EC 2.4.2.17
   ATP + 5-Phospho-alpha-D-ribose 1-diphosphate -> Diphosphate + 1-(5-Phosphoribosyl)-ATP  (cytoplasm)
   Genes: 1176125.3.506_1.peg
   MetaNetX MNXR68424

2. phosphoribosyl-ATP pyrophosphatase, EC 3.6.1.31
   H2O + 1-(5-Phosphoribosyl)-ATP -> H+ + Diphosphate + 1-(5-Phosphoribosyl)-AMP  (cytoplasm)
   Genes: 1176125.3.507_4.peg
   MetaNetX MNXR4426

3. phosphoribosyl-AMP cyclohydrolase, EC 3.5.4.19
   H2O + 1-(5-Phosphoribosyl)-AMP -> 1-(5-Phosphoribosyl)-5-[(5-phosphoribosylamino)methylideneamino]imidazole-4-carboxamide  (cytoplasm)
   Genes: 1176125.3.3577_5.peg
   MetaNetX MNXR4424

4. 1-(5-phosphoribosyl)-5-[(5-phosphoribosylamino)methylideneamino)imidazole-4-carboxamide isomerase, EC 5.3.1.16
   1-(5-Phosphoribosyl)-5-[(5-phosphoribosylamino)methylideneamino]imidazole-4-carboxamide <-> 5-[(5-phospho-1-deoxyribulos-1-ylamino)methylideneamino]-1-(5-phosphoribosyl)imidazole-4-carboxamide  (cytoplasm)
   Genes: 1176125.3.3574_6.peg
   MetaNetX MNXR4439

5. Imidazole-glycerol-3-phosphate synthase, EC 2.4.2.-
   L-glutamine + 5-[(5-phospho-1-deoxyribulos-1-ylamino)methylideneamino]-1-(5-phosphoribosyl)imidazole-4-carboxamide -> 5-Amino-1-(5-Phospho-D-ribosyl)imidazole-4-carboxamide + D-erythro-1-(Imidazol-4-yl)glycerol 3-phosphate + L-glutamate + H+  (cytoplasm)
   Genes: 1176125.3.3573_7.peg
   MetaNetX MNXR31741

6. imidazoleglycerol-phosphate dehydratase, EC 4.2.1.19
   D-erythro-1-(Imidazol-4-yl)glycerol 3-phosphate -> H2O + 3-(Imidazol-4-yl)-2-oxopropyl phosphate  (cytoplasm)
   Genes: 1176125.3.3572_8.peg
   MetaNetX MNXR3090

7. Histidinol-phosphate aminotransferase (EC 2.6.1.9)
   2-Oxoglutarate + L-Histidinol phosphate <-> L-glutamate + 3-(Imidazol-4-yl)-2-oxopropyl phosphate  (cytoplasm)
   Genes: 1176125.3.3571_9.peg
   MetaNetX MNXR31722

8. histidinol-phosphatase, EC 3.1.3.15
   H2O + L-Histidinol phosphate -> L-Histidinol + phosphate  (cytoplasm)
   Genes: 1176125.3.3575_12.peg or 1176125.3.4229_12.peg
   MetaNetX MNXR2969

9. histidinol dehydrogenase, EC 1.1.1.23
   H2O + L-Histidinol + 2 NAD+ -> 3 H+ + L-histidine + 2 NADH  (cytoplasm)
   Genes: 1176125.3.3570_15.peg
   MetaNetX MNXR2968

10. L-histidinol:NAD+ oxidoreductase
   L-Histidinol + NAD+ <-> H+ + L-Histidinal + NADH  (cytoplasm)
   Genes: Y1I_RS0117925
   MetaNetX MNXR58251

11. L-histidinal:NAD+ oxidoreductase
   H2O + L-Histidinal + NAD+ -> 2 H+ + L-histidine + NADH  (cytoplasm)
   Genes: Y1I_RS0117925
   MetaNetX MNXR59227

12. Imidazole Acetaldeyde Dehydrogenase, EC 1.2.1.3
   H2O + imidazole-4-acetaldehyde + NAD+ -> 2 H+ + imidazol-4-ylacetate + NADH  (cytoplasm)
   Genes: Y1I_RS0116265 or Y1I_RS0115695 or Y1I_RS0110910 or Y1I_RS0115200 or Y1I_RS0116760 or Y1I_RS1000000125435 or Y1I_RS0120020 or Y1I_RS0120600 or Y1I_RS0117330
   Rhea 31062; KEGG R04065; MetaNetX MNXR95745

13. iad[c] amidohydrolase, EC 3.5.1.4
   H2O + Indole-3-acetamide -> indole-3-acetate + Ammonium  (cytoplasm)
   Genes: Y1I_RS0117200 or Y1I_RS0121465
   MetaNetX MNXR81679

Genes: 1176125.3.506_1.peg, 1176125.3.3570_15.peg, Y1I_RS0117925, 1176125.3.3575_12.peg, 1176125.3.4229_12.peg, 1176125.3.3571_9.peg, 1176125.3.3573_7.peg, 1176125.3.3572_8.peg, Y1I_RS0116265, Y1I_RS0115695, Y1I_RS0110910, Y1I_RS0115200, Y1I_RS0116760, Y1I_RS1000000125435, Y1I_RS0120020, Y1I_RS0120600, Y1I_RS0117330, Y1I_RS0117200, Y1I_RS0121465, 1176125.3.3577_5.peg, 1176125.3.507_4.peg, 1176125.3.3574_6.peg